iHL622_2 (Lactobacillus_reuteri_MM41A_GEM): Reactions with no subsystem
Organism: Limosilactobacillus reuteri MM4-1A
100 reactions and 97 genes.

1. Aryl alcohol dehydrogenase (AALDH)
   H+ + Nicotinamide adenine dinucleotide - reduced + Phenylacetaldehyde <-> Nicotinamide adenine dinucleotide + Phenylethyl alcohol  (cytosol)
   Genes: MBLCLPDI_01648 or MBLCLPDI_01735

2. Acyl carrier protein synthase (ACPS2)
   Apoprotein + Coenzyme A -> Acyl carrier protein + H+ + Adenosine 3',5'-bisphosphate  (cytosol)
   Genes: ((MBLCLPDI_01086 and MBLCLPDI_00272) or (MBLCLPDI_00272 or MBLCLPDI_01086)) or ((MBLCLPDI_01292 and MBLCLPDI_00272) or (MBLCLPDI_01086 and MBLCLPDI_00272))

3. Acyl-[acyl-carrier-protein] synthetase (n-C18:3) (AACPS183)
   Acyl carrier protein + ATP + octadecynoate (n-C18:3) -> AMP + ocdctrACP + Diphosphate  (cytosol)

4. 1 Acyl glycerol 3 phosphate acyltransferase lactis specific specific (AGAT_LRE)
   0.0211 Cyclopropanoyl octadecanoyl acyl carrier protein + 0.5 Glycerol 3-phosphate + 0.0258 Hexadecanoyl acyl carrier protein + 0.075 Octadecanoyl acyl carrier protein + 0.0418 ocdctrACP + 0.3519 Octadecynoyl-ACP (n-C18:2ACP) + 0.1591 Cis Octadec 2 enoyl acyl carrier protein + 0.2566 Palmitoyl-ACP (n-C16:0ACP) + 0.0687 Tetradecanoyl acyl carrier protein -> Acyl carrier protein + 0.5 Phosphatidic acid Lactis specific  (cytosol)
   Genes: MBLCLPDI_00765

5. Lipid reaction (Lb. plantarum specific) (LIP_LRE)
   CTP + Glycerol 3-phosphate + H2O + 0.23 L-Lysine-tRNA (Lys) + Phosphatidic acid Lactis specific -> Lipids specific for L.reuteri + CMP + 0.02 Glycerol + Phosphate + Diphosphate + 0.23 TRNA(Lys)  (cytosol)
   Genes: (MBLCLPDI_01949 or MBLCLPDI_00053) and MBLCLPDI_01680 and MBLCLPDI_00188 and MBLCLPDI_00571 and MBLCLPDI_00776

6. Biomass reaction (BIOMASS)
   0.186 capsular polysaccharide linkage unit, LRE specific + 0.075 DNA composition lactis specific + 0.096 Lipids specific for L.reuteri + 0.018 Lipoteichoic acid specific for L.reuteri + 0.145 peptidoglycan with D-lac as C-terminal residue to form pentadepsipeptide + 3.311 Protein for biomass Lactis specific v1 + 0.34 RNA biosynthesis lactis + 1e-05 Pseudo Coenzyme B12 (Co-alpha-[alpha-(adenin-7-yl)]-Co-beta-adenosylcobamide) + 10.2 ATP + 1e-05 Biotin + 0.0002 Coenzyme A + 10.2 H2O + 0.0002 Nicotinamide adenine dinucleotide + 1e-06 Pyridoxal 5'-phosphate + 1e-05 5,6,7,8-Tetrahydrofolate + 1e-05 Thiamine diphosphate + 0.0002 Undecaprenyl diphosphate -> 10.2 ADP + 10.2 H+ + 10.2 Phosphate  (cytosol)

7. Lipteichoic acid reaction (Lb.reuteri specific) (LTA_LRE)
   15.3 D-Alanine + 35.3 ATP + 20 CTP + 20 Glycerol 3-phosphate + 21 H2O + Phosphatidic acid Lactis specific + 3.2 UDPglucose -> Lipoteichoic acid specific for L.reuteri + 35.3 ADP + 20 CMP + 23.2 H+ + 36.3 Phosphate + 20 Diphosphate + 3.2 UDP  (cytosol)
   Genes: MBLCLPDI_00825 and MBLCLPDI_01474

8. acylphosphatase (ACTPASE)
   Acetyl phosphate + H2O -> Acetate + H+ + Phosphate  (cytosol)
   Genes: MBLCLPDI_01357

9. Adenosylcobinamide-phosphate synthase (ADCOBAPS)
   adenosyl-cobyric acid + D-1-Aminopropan-2-ol O-phosphate + ATP -> Adenosyl cobinamide phosphate + ADP + H+ + Phosphate  (cytosol)
   Genes: MBLCLPDI_01877

10. Adenine Adenosylcobalamin 5-phosphate synthase (ADEADOCBLS)
   Adenosine-GDP-cobinamide + adenine ribotide phosphate (7-(5-phospho-α-D-ribosyl)adenine) -> Co-alpha-[alpha-(adenin-9-yl)]-Co-beta-adenosylcobamide 5-phosphate + GMP + H+  (cytosol)
   Genes: MBLCLPDI_01854

11. Adenine Adenosylcobalamide phosphate phosphatase (ADEADOCBLPP)
   Co-alpha-[alpha-(adenin-9-yl)]-Co-beta-adenosylcobamide 5-phosphate + H2O -> Pseudo Coenzyme B12 (Co-alpha-[alpha-(adenin-7-yl)]-Co-beta-adenosylcobamide) + Phosphate  (cytosol)
   Genes: MBLCLPDI_01853

12. Acetyl diaminopimelate deacetylase (ADPDS)
   H2O + H+ + N6 Acetyl LL 2 6 diaminoheptanedioate -> LL-2,6-Diaminoheptanedioate + Acetate  (cytosol)
   Genes: MBLCLPDI_00696

13. D-alanine-D-lactate ligase (reversible) (ALALAC)
   D-Alanine + ATP + D-Lactate <-> ADP + D-Alanyl-D-lactate + Phosphate  (cytosol)
   Genes: MBLCLPDI_00526

14. alanine transaminase (ALATA_Lr)
   L-Alanine + Pyridoxal <-> Pyridoxamine + Pyruvate  (cytosol)

15. Arginine deiminase (ARGDI_1)
   L-Arginine + H2O -> L-Citrulline + H+ + Ammonia  (cytosol)
   Genes: MBLCLPDI_00494

16. Cyclopropane fatty acid synthase n180 (CFAS180)
   S-Adenosyl-L-methionine + Cis Octadec 2 enoyl acyl carrier protein -> S-Adenosyl-L-homocysteine + Cyclopropanoyl octadecanoyl acyl carrier protein + H+  (cytosol)
   Genes: MBLCLPDI_00135 or MBLCLPDI_00135

17. CPS synthase complex, LRE specific (CPSS_LRE)
   4 H2O + 4 UDPglucose <-> capsular polysaccharide linkage unit, LRE specific + 5 H+ + 3 UDP + UMP  (cytosol)
   Genes: MBLCLPDI_01915 or MBLCLPDI_01521 or MBLCLPDI_01162 or MBLCLPDI_01523 or MBLCLPDI_01527

18. cystathionine gamma/beta-lyase (CYSTL2)
   H2O + L-Homocysteine -> 2-Oxobutanoate + Hydrogen sulfide + Ammonium  (cytosol)
   Genes: MBLCLPDI_00320

19. D Alanine ribitol teichoic acid ligase (DARTAL)
   teichoic acid containing ribitol P + 25 D-Alanine + 25 ATP -> ribitol teichoic acid n25 with D Ala substitutions + 25 ADP + 25 Phosphate  (cytosol)
   Genes: (MBLCLPDI_00270 and MBLCLPDI_00269 and MBLCLPDI_00268 and MBLCLPDI_00267) or (MBLCLPDI_00270 and MBLCLPDI_00269 and MBLCLPDI_00268 and MBLCLPDI_00267)

20. DCMP deaminase (DCMPDA_1)
   DCMP + H2O -> DUMP + Ammonia  (cytosol)
   Genes: MBLCLPDI_00726

21. 1 4 dihydroxy 2 naphthoate octaprenyltransferase (DHNAOT_1)
   1,4-Dihydroxy-2-naphthoate + Nicotinamide adenine dinucleotide + All-trans-Octaprenyl diphosphate -> 2-Demethylmenaquinone 8 + CO2 + Nicotinamide adenine dinucleotide - reduced + Diphosphate  (cytosol)
   Genes: MBLCLPDI_01210

22. DNA synthesis LLA specific (DNAS_LRE)
   1.37 ATP + 0.306 DATP + 0.194 DCTP + 0.194 DGTP + 0.306 DTTP + 1.37 H2O -> DNA composition lactis specific + 1.37 ADP + 1.37 H+ + 1.37 Phosphate + Diphosphate  (cytosol)

23. dihydrouracil dehydrogenase (NADP) (DURADy)
   5,6-dihydrouracil + Nicotinamide adenine dinucleotide phosphate <-> H+ + Nicotinamide adenine dinucleotide phosphate - reduced + Uracil  (cytosol)
   Genes: MBLCLPDI_01447 or MBLCLPDI_01446

24. Fumarate reductase NADH (FRDx)
   Fumarate + H+ + Nicotinamide adenine dinucleotide - reduced <-> Nicotinamide adenine dinucleotide + Succinate  (cytosol)
   Genes: MBLCLPDI_01688

25. Aldose 1 epimerase (GALM)
   D-Galactose <-> Alpha D galactose  (cytosol)
   Genes: MBLCLPDI_01697 or MBLCLPDI_01697 or MBLCLPDI_01697

26. Galactokinase (GALK2)
   Alpha D galactose + ATP -> ADP + Alpha-D-Galactose 1-phosphate + H+  (cytosol)
   Genes: MBLCLPDI_01933

27. glutamyl-tRNA(Gln):L-glutamine amido-ligase (ADP-forming) (GLNTAL)
   ATP + L-Glutamine + L-Glutamyl-tRNA(Glu) + H2O <-> ADP + L-Glutaminyl-tRNA(Gln) + L-Glutamate + H+ + Phosphate  (cytosol)
   Genes: MBLCLPDI_01592 or MBLCLPDI_01593 or MBLCLPDI_01594

28. Protein synthesis LLA for lactis v1 (PROTS_LRE)
   0.0068 L-Alanyl-tRNA(Ala) + 0.0409 L-Arginyl-tRNA(Arg) + 0.0768 L-Asparaginyl-tRNA(Asn) + 0.0768 L-Aspartyl-tRNA(Asp) + 0.306 ATP + 0.0095 L-Cysteinyl-tRNA(Cys) + 0.0714 L-Glutaminyl-tRNA(Gln) + 0.0275 L-Glutamyl-tRNA(Glu) + 0.1058 Glycyl-tRNA(Gly) + 2 GTP + 2.306 H2O + 0.0209 L-Histidyl-tRNA(His) + 0.0572 L-Isoleucyl-tRNA(Ile) + 0.0849 L-Leucyl-tRNA(Leu) + 0.0977 L-Lysine-tRNA (Lys) + 0.027 L-Methionyl-tRNA (Met) + 0.0326 L-Phenylalanyl-tRNA(Phe) + 0.0401 L-Prolyl-tRNA(Pro) + 0.0543 L-Seryl-tRNA(Ser) + 0.0644 L-Threonyl-tRNA(Thr) + 0.007 L-Tryptophanyl-tRNA(Trp) + 0.0281 L-Tyrosyl-tRNA(Tyr) + 0.0705 L-Valyl-tRNA(Val) -> Protein for biomass Lactis specific v1 + 0.306 ADP + 2 GDP + 2.306 H+ + 2.306 Phosphate + 0.0068 TRNA(Ala) + 0.0409 TRNA(Arg) + 0.0768 TRNA Asn + 0.0768 TRNA(Asp) + 0.0095 TRNA(Cys) + 0.0989 TRNA (Glu) + 0.1058 TRNA(Gly) + 0.0209 TRNA(His) + 0.0572 TRNA(Ile) + 0.0849 TRNA(Leu) + 0.0977 TRNA(Lys) + 0.027 TRNA(Met) + 0.0326 TRNA(Phe) + 0.0401 TRNA(Pro) + 0.0543 TRNA(Ser) + 0.0644 TRNA(Thr) + 0.007 TRNA(Trp) + 0.0281 TRNA(Tyr) + 0.0705 TRNA(Val)  (cytosol)

29. Glutaminyl tRNA synthetase (GLNTRS2)
   ATP + Glutamine tRNA charged with glutamate + Ammonium -> AMP + L-Glutaminyl-tRNA(Gln) + H+ + Diphosphate  (cytosol)
   Genes: MBLCLPDI_01592 and MBLCLPDI_01593 and MBLCLPDI_01594

30. Glucose ribitol teichoic acid ligase (GRTAL)
   teichoic acid containing ribitol P + 25 UDPglucose -> ribitol teichoic acid n25 with glucose substitutions + 25 H+ + 25 UDP  (cytosol)
   Genes: MBLCLPDI_01537 or MBLCLPDI_01537 or MBLCLPDI_01537

31. 3R 3 Hydroxybutanoyl acyl carrier proteinNADP oxidoreductase (HBUR1)
   Acetoacetyl acyl carrier protein + H+ + Nicotinamide adenine dinucleotide phosphate - reduced -> 3R 3 Hydroxybutanoyl acyl carrier protein + Nicotinamide adenine dinucleotide phosphate  (cytosol)
   Genes: MBLCLPDI_00175 or MBLCLPDI_01084

32. 3R 3 Hydroxybutanoyl acyl carrier protein hydro lyase (HBUHL1)
   3R 3 Hydroxybutanoyl acyl carrier protein -> But 2 enoyl acyl carrier protein + H2O  (cytosol)
   Genes: ((MBLCLPDI_01089 or MBLCLPDI_01089) or (MBLCLPDI_01450 or MBLCLPDI_01089 or MBLCLPDI_01081)) or (MBLCLPDI_01081 or MBLCLPDI_01089)

33. Malolactic enzyme (MALLAC)
   H+ + L-Malate -> CO2 + L-Lactate  (cytosol)
   Genes: MBLCLPDI_01690

34. Butyryl acyl carrier proteinmalonyl acyl carrier proteinC acyltransferase decarboxylating (MCMAT2)
   Butyryl acyl carrier protein + H+ + Malonyl acyl carrier protein -> 3 Oxohexanoyl acyl carrier protein + Acyl carrier protein + CO2  (cytosol)
   Genes: MBLCLPDI_01083

35. 3R 3 Hydroxyhexanoyl acyl carrier proteinNADP oxidoreductase (HHYR2)
   3 Oxohexanoyl acyl carrier protein + H+ + Nicotinamide adenine dinucleotide phosphate - reduced -> 3 Hydroxyhexanoyl acp + Nicotinamide adenine dinucleotide phosphate  (cytosol)
   Genes: MBLCLPDI_00175 or MBLCLPDI_01084

36. 3R 3 Hydroxybutanoyl acyl carrier protein hydro lyase (HHYHL2)
   3 Hydroxyhexanoyl acp -> Trans Hex 2 enoyl acp + H2O  (cytosol)
   Genes: ((MBLCLPDI_01089 or MBLCLPDI_01089) or (MBLCLPDI_01450 or MBLCLPDI_01089 or MBLCLPDI_01081)) or (MBLCLPDI_01081 or MBLCLPDI_01089)

37. Hexanoyl acyl carrier proteinmalonyl CoA C acyltransferase (HEMAT2)
   Trans Hex 2 enoyl acp + H+ + Nicotinamide adenine dinucleotide - reduced -> Hexanoyl acyl carrier protein + Nicotinamide adenine dinucleotide  (cytosol)
   Genes: MBLCLPDI_01077

38. Hexanoyl acyl carrier proteinmalonyl acyl carrier protein C acyltransferase (MCMAT3)
   H+ + Hexanoyl acyl carrier protein + Malonyl acyl carrier protein -> 3 Oxooctanoyl acyl carrier protein + Acyl carrier protein + CO2  (cytosol)
   Genes: MBLCLPDI_01083

39. 3R 3 Hydroxyoctanoyl acyl carrier proteinNADP oxidoreductase (HOCR3)
   3 Oxooctanoyl acyl carrier protein + H+ + Nicotinamide adenine dinucleotide phosphate - reduced -> 3 Hydroxyoctanoyl acyl carrier protein + Nicotinamide adenine dinucleotide phosphate  (cytosol)
   Genes: MBLCLPDI_00175 or MBLCLPDI_01084

40. 3R 3 Hydroxybutanoyl acyl carrier protein hydro lyase (HOCHL3)
   3 Hydroxyoctanoyl acyl carrier protein -> Trans Oct 2 enoyl acp + H2O  (cytosol)
   Genes: ((MBLCLPDI_01089 or MBLCLPDI_01089) or (MBLCLPDI_01450 or MBLCLPDI_01089 or MBLCLPDI_01081)) or (MBLCLPDI_01081 or MBLCLPDI_01089)

41. Octanoyl acyl carrier proteinmalonyl CoA C acyltransferase (OCMAT3)
   Trans Oct 2 enoyl acp + H+ + Nicotinamide adenine dinucleotide - reduced -> Nicotinamide adenine dinucleotide + Octanoyl acyl carrier protein  (cytosol)
   Genes: MBLCLPDI_01077

42. Octanoyl acyl carrier proteinmalonyl acyl carrier protein C acyltransferase decarboxylating (MCMAT4)
   H+ + Malonyl acyl carrier protein + Octanoyl acyl carrier protein -> 3 Oxodecanoyl acyl carrier protein + Acyl carrier protein + CO2  (cytosol)
   Genes: MBLCLPDI_01083

43. 3R 3 Hydroxydecanoyl acyl carrier proteinNADP oxidoreductase (HDER4)
   3 Oxodecanoyl acyl carrier protein + H+ + Nicotinamide adenine dinucleotide phosphate - reduced -> 3R 3 Hydroxydecanoyl acyl carrier protein + Nicotinamide adenine dinucleotide phosphate  (cytosol)
   Genes: MBLCLPDI_00175 or MBLCLPDI_01084

44. 3R 3 Hydroxybutanoyl acyl carrier protein hydro lyase (HDEHL4)
   3R 3 Hydroxydecanoyl acyl carrier protein -> Trans Dec 2 enoyl acyl carrier protein + H2O  (cytosol)
   Genes: ((MBLCLPDI_01089 or MBLCLPDI_01089) or (MBLCLPDI_01450 or MBLCLPDI_01089 or MBLCLPDI_01081)) or (MBLCLPDI_01081 or MBLCLPDI_01089)

45. Decanoyl acyl carrier proteinmalonyl CoA C acyltransferase (DEMAT4)
   Trans Dec 2 enoyl acyl carrier protein + H+ + Nicotinamide adenine dinucleotide - reduced -> Decanoyl acyl carrier protein + Nicotinamide adenine dinucleotide  (cytosol)
   Genes: MBLCLPDI_01077

46. Decanoyl acyl carrier proteinmalonyl acyl carrier protein C acyltransferase (MCMAT5)
   Decanoyl acyl carrier protein + H+ + Malonyl acyl carrier protein -> 3 Oxododecanoyl acyl carrier protein + Acyl carrier protein + CO2  (cytosol)
   Genes: MBLCLPDI_01083

47. 3R 3 Hydroxydodecanoyl acyl carrier proteinNADP oxidoreductase (HDDR5)
   3 Oxododecanoyl acyl carrier protein + H+ + Nicotinamide adenine dinucleotide phosphate - reduced -> 3 Hydroxydodecanoyl acyl carrier protein + Nicotinamide adenine dinucleotide phosphate  (cytosol)
   Genes: MBLCLPDI_00175 or MBLCLPDI_01084

48. 3R 3 Hydroxybutanoyl acyl carrier protein hydro lyase (HDDHL5)
   3 Hydroxydodecanoyl acyl carrier protein -> Trans Dodec 2 enoyl acyl carrier protein + H2O  (cytosol)
   Genes: ((MBLCLPDI_01089 or MBLCLPDI_01089) or (MBLCLPDI_01450 or MBLCLPDI_01089 or MBLCLPDI_01081)) or (MBLCLPDI_01081 or MBLCLPDI_01089)

49. Dodecanoyl acyl carrier protein malonyl CoA C acyltransferase (DDMAT5)
   Trans Dodec 2 enoyl acyl carrier protein + H+ + Nicotinamide adenine dinucleotide - reduced -> Dodecanoyl acyl carrier protein + Nicotinamide adenine dinucleotide  (cytosol)
   Genes: MBLCLPDI_01077

50. Dodecanoyl acyl carrier proteinmalonyl acyl carrier protein C acyltransferase (MCMAT6)
   Dodecanoyl acyl carrier protein + H+ + Malonyl acyl carrier protein -> 3 Oxotetradecanoyl acyl carrier protein + Acyl carrier protein + CO2  (cytosol)
   Genes: MBLCLPDI_01083

51. 3R 3 Hydroxytetradecanoyl acyl carrier proteinNADP oxidoreductase (HTDR6)
   3 Oxotetradecanoyl acyl carrier protein + H+ + Nicotinamide adenine dinucleotide phosphate - reduced -> 3R 3 Hydroxytetradecanoyl acyl carrier protein + Nicotinamide adenine dinucleotide phosphate  (cytosol)
   Genes: MBLCLPDI_00175 or MBLCLPDI_01084

52. 3R 3 Hydroxypalmitoyl acyl carrier protein hydro lyase (HTDHL6)
   3R 3 Hydroxytetradecanoyl acyl carrier protein -> Trans Tetradec 2 enoyl acyl carrier protein + H2O  (cytosol)
   Genes: ((MBLCLPDI_01089 or MBLCLPDI_01089) or (MBLCLPDI_01450 or MBLCLPDI_01089 or MBLCLPDI_01081)) or (MBLCLPDI_01081 or MBLCLPDI_01089)

53. Tetradecanoyl acyl carrier proteinmalonyl CoA C acyltransferase (TDMAT6)
   Trans Tetradec 2 enoyl acyl carrier protein + H+ + Nicotinamide adenine dinucleotide - reduced -> Nicotinamide adenine dinucleotide + Tetradecanoyl acyl carrier protein  (cytosol)
   Genes: MBLCLPDI_01077

54. Tetradecanoyl acyl carrier proteinmalonyl acyl carrier protein C acyltransferase (MCMAT7)
   H+ + Malonyl acyl carrier protein + Tetradecanoyl acyl carrier protein -> 3 Oxohexadecanoyl acp + Acyl carrier protein + CO2  (cytosol)
   Genes: MBLCLPDI_01083

55. 3R 3 Hydroxypalmitoyl acyl carrier proteinNADP oxidoreductase (HHDR7)
   3 Oxohexadecanoyl acp + H+ + Nicotinamide adenine dinucleotide phosphate - reduced -> 3R 3 Hydroxypalmitoyl acyl carrier protein + Nicotinamide adenine dinucleotide phosphate  (cytosol)
   Genes: MBLCLPDI_00175 or MBLCLPDI_01084

56. 3R 3 Hydroxypalmitoyl acyl carrier protein hydro lyase (HHDHL7)
   3R 3 Hydroxypalmitoyl acyl carrier protein -> Trans Hexadec 2 enoyl acyl carrier protein + H2O  (cytosol)
   Genes: ((MBLCLPDI_01089 or MBLCLPDI_01089) or (MBLCLPDI_01450 or MBLCLPDI_01089 or MBLCLPDI_01081)) or (MBLCLPDI_01081 or MBLCLPDI_01089)

57. Hexadecanoyl acyl carrier proteinmalonyl CoA C acyltransferase (HDMAT7)
   Trans Hexadec 2 enoyl acyl carrier protein + H+ + Nicotinamide adenine dinucleotide - reduced -> Hexadecanoyl acyl carrier protein + Nicotinamide adenine dinucleotide  (cytosol)
   Genes: MBLCLPDI_01077

58. Hexadecanoyl acyl carrier proteinmalonyl acyl carrier protein C acyltransferase (MCMAT8)
   H+ + Hexadecanoyl acyl carrier protein + Malonyl acyl carrier protein -> 3 Oxooctadecanoyl acp + Acyl carrier protein + CO2  (cytosol)
   Genes: MBLCLPDI_01083

59. 3R 3 Hydroxyoctadecanoyl acyl carrier proteinNADP oxidoreductase (HODR8)
   3 Oxooctadecanoyl acp + H+ + Nicotinamide adenine dinucleotide phosphate - reduced -> 3R 3 Hydroxyoctadecanoyl acyl carrier protein + Nicotinamide adenine dinucleotide phosphate  (cytosol)
   Genes: MBLCLPDI_00175 or MBLCLPDI_01084

60. 3R 3 Hydroxyoctadecanoyl acyl carrier protein hydro lyase (HODHL8)
   3R 3 Hydroxyoctadecanoyl acyl carrier protein -> Trans Octadec 2 enoyl acyl carrier protein + H2O  (cytosol)
   Genes: ((MBLCLPDI_01089 or MBLCLPDI_01089) or (MBLCLPDI_01450 or MBLCLPDI_01089 or MBLCLPDI_01081)) or (MBLCLPDI_01081 or MBLCLPDI_01089)

61. Octadecanoyl acyl carrier proteinmalonyl CoA C acyltransferase (OCDMAT8)
   Trans Octadec 2 enoyl acyl carrier protein + H+ + Nicotinamide adenine dinucleotide - reduced -> Nicotinamide adenine dinucleotide + Octadecanoyl acyl carrier protein  (cytosol)
   Genes: MBLCLPDI_01077

62. Molybdopterin guanine dinucleotide synthase (MGDS)
   GTP + H+ + Molybdenum cofactor -> moldybdopterin guanine dinucleotide + H2O + Diphosphate  (cytosol)
   Genes: MBLCLPDI_01108 and MBLCLPDI_01107

63. D-mannitol dehydrogenase (MNTD)
   D-Mannitol + Nicotinamide adenine dinucleotide <-> D-Fructose + H+ + Nicotinamide adenine dinucleotide - reduced  (cytosol)
   Genes: MBLCLPDI_02022

64. Quinone oxidoreductase (NADPH12)
   H+ + Nicotinamide adenine dinucleotide phosphate - reduced + Ubiquinone-8 -> Nicotinamide adenine dinucleotide phosphate + Ubiquinol-8  (cytosol)
   Genes: MBLCLPDI_01826

65. NADH oxidase (NOX), EC 1.6.3.3, 1.6.3.1
   H+ + Nicotinamide adenine dinucleotide - reduced + O2 -> Hydrogen peroxide + Nicotinamide adenine dinucleotide  (cytosol)
   Genes: ((MBLCLPDI_00072 or MBLCLPDI_00072) or MBLCLPDI_01778) or (MBLCLPDI_00072 or MBLCLPDI_00072 or MBLCLPDI_00072 or MBLCLPDI_00072 or MBLCLPDI_00072)

66. NADH oxidase H2O forming (NOX2)
   2 H+ + 2 Nicotinamide adenine dinucleotide - reduced + O2 -> 2 H2O + 2 Nicotinamide adenine dinucleotide  (cytosol)
   Genes: ((MBLCLPDI_00072 or MBLCLPDI_00072) or MBLCLPDI_01778) or (MBLCLPDI_00072 or MBLCLPDI_00072 or MBLCLPDI_00072 or MBLCLPDI_00072 or MBLCLPDI_00072)

67. phospho-N-acetylmuramoyl-pentapeptide-transferase (meso-2,6-diaminopimelate) (PAPPT5)
   Undecaprenyl phosphate + UDP-N-acetylmuramoyl-L-alanyl-D-glutamyl-meso-2,6-diaminopimeloyl-D-alanyl-D-lactate -> Undecaprenyl-diphospho-N-acetylmuramoyl-L-alanyl-D-glutamyl-meso-2,6-diaminopimeloyl-D-alanyl-D-lactate + UMP  (cytosol)
   Genes: MBLCLPDI_00670

68. UDP-N-acetylglucosamine-N-acetylmuramyl-(pentapeptide)pyrophosphoryl-undecaprenol N-acetylglucosamine transferase (UAGPT5)
   UDP-N-acetyl-D-glucosamine + Undecaprenyl-diphospho-N-acetylmuramoyl-L-alanyl-D-glutamyl-meso-2,6-diaminopimeloyl-D-alanyl-D-lactate -> H+ + Undecaprenyl-diphospho-N-acetylmuramoyl-(N-acetylglucosamine)-L-alanyl-D-glutamyl-meso-2,6-diaminopimeloyl-D-alanyl-D-lactate + UDP  (cytosol)
   Genes: MBLCLPDI_00672

69. peptidoglycan glycosyltransferase (PGGT4)
   Undecaprenyl-diphospho-N-acetylmuramoyl-(N-acetylglucosamine)-L-alanyl-D-glutamyl-meso-2,6-diaminopimeloyl-D-alanyl-D-lactate -> peptidoglycan with D-lac as C-terminal residue to form pentadepsipeptide + Undecaprenyl diphosphate  (cytosol)
   Genes: (MBLCLPDI_01007 and MBLCLPDI_01404 and MBLCLPDI_00669) or (MBLCLPDI_01007 and MBLCLPDI_01404 and MBLCLPDI_01346)

70. propanal dehydrogenase (CoA-propanoylating) (PDUP)
   Coenzyme A + Nicotinamide adenine dinucleotide + Propanal <-> H+ + Nicotinamide adenine dinucleotide - reduced + Propanoyl-CoA  (cytosol)
   Genes: MBLCLPDI_01891

71. 1,3-propanediol dehydrogenase (PPN13D)
   Propane-1,3-diol + Nicotinamide adenine dinucleotide <-> 3-Hydroxypropanal + H+ + Nicotinamide adenine dinucleotide - reduced  (cytosol)
   Genes: MBLCLPDI_00032

72. aldehyde dehydrogenase (PDUP2)
   3-Hydroxypropanal + Coenzyme A + Nicotinamide adenine dinucleotide -> 3-Hydroxypropionyl-CoA + H+ + Nicotinamide adenine dinucleotide - reduced  (cytosol)
   Genes: MBLCLPDI_00350 or MBLCLPDI_01891

73. Phosphate propanoyltransferase (PDUL2)
   3-Hydroxypropionyl-CoA + Phosphate -> 3-Hydroxypropionyl phosphate + Coenzyme A  (cytosol)
   Genes: MBLCLPDI_01896

74. Propionate kinase (PDUW2)
   3-Hydroxypropionyl phosphate + ADP -> 3-Hydroxypropanoate + ATP  (cytosol)
   Genes: MBLCLPDI_01889

75. Prenyl transferase (PREN)
   Farnesyl diphosphate + 4 Isopentenyl diphosphate -> All-trans-Heptaprenyl diphosphate + 4 Diphosphate  (cytosol)
   Genes: MBLCLPDI_01211

76. precursor Z synthase (PZS)
   GTP -> Precursor Z in molybdenum cofactor biosynthesis + Diphosphate  (cytosol)
   Genes: MBLCLPDI_00076 or MBLCLPDI_01105

77. quinate dehydrogenase (pyrroloquinoline-quinone) (QUIND)
   PQQ (Pyrroloquinoline-quinone) oxidized form + Quinate -> 3-Dehydroquinate + H+ + PQQ (pyrroloquinoline-quinone) reduced form  (cytosol)
   Genes: MBLCLPDI_00177

78. RNA synthesis lactis specific (RNAS_LRE)
   0.710811 ATP + 0.187747 CTP + 0.212452 GTP + 0.28899 UTP -> RNA biosynthesis lactis + 0.4 ADP + 0.4 H+ + 0.4 Phosphate + Diphosphate  (cytosol)

79. Sucrose phosphorylase (SCRP)
   Phosphate + Sucrose -> D-Fructose + D-Glucose 1-phosphate  (cytosol)
   Genes: MBLCLPDI_01701

80. sirohydrochlorin cobaltochelatase (SRCHCOC)
   Co2+ + Dihydrosirohydrochlorin -> cobalt-precorrin2 + 3 H+  (cytosol)
   Genes: MBLCLPDI_01867

81. Precorrin-2 C20-methyltransferase (COPREC2MT)
   S-Adenosyl-L-methionine + cobalt-precorrin2 -> S-Adenosyl-L-homocysteine + Cobalt-precorrin 3 + H+  (cytosol)
   Genes: MBLCLPDI_01866

82. Precorrin-3B C17-methyltransferase (EC 2.1.1.131) (COPREC3MT)
   S-Adenosyl-L-methionine + Cobalt-precorrin 3 -> S-Adenosyl-L-homocysteine + Cobalt-precorrin 4  (cytosol)
   Genes: MBLCLPDI_01870

83. Precorrin-4 C11-methyltransferase (EC 2.1.1.133) (COPREC4MT)
   S-Adenosyl-L-methionine + Cobalt-precorrin 4 -> S-Adenosyl-L-homocysteine + Cobalt-precorrin 5 + H+  (cytosol)
   Genes: MBLCLPDI_01872

84. Precorrin-6A synthase (deacetylating) (COPRECT)
   S-Adenosyl-L-methionine + Cobalt-precorrin 5 + H2O -> Acetaldehyde + S-Adenosyl-L-homocysteine + Cobalt-precorrin 6 + H+  (cytosol)
   Genes: MBLCLPDI_01871 or MBLCLPDI_01875

85. Precorrin-6X reductase (EC 1.3.1.54) (COPREC6R2)
   Cobalt-precorrin 6 + H+ + Nicotinamide adenine dinucleotide phosphate - reduced -> Cobalt-dihydro-precorrin 6 + Nicotinamide adenine dinucleotide phosphate  (cytosol)
   Genes: MBLCLPDI_01869

86. Precorrin-6Y C5,15-methyltransferase [decarboxylating] E.C. 2.1.1.132 (COPREC6MT)
   2 S-Adenosyl-L-methionine + Cobalt-dihydro-precorrin 6 -> 2 S-Adenosyl-L-homocysteine + CO2 + Cobalt-precorrin 8 + H+  (cytosol)
   Genes: MBLCLPDI_01874 or MBLCLPDI_01873

87. Precorrin-8X methylmutase (EC 5.4.1.2) (COPRECI)
   Cobalt-precorrin 8 -> Cobyrinate  (cytosol)
   Genes: MBLCLPDI_01876

88. Cobyrinic acid a,c-diamide synthase (EC 6.3.1.-) (CBIA)
   2 ATP + Cobyrinate + 2 L-Glutamine + 2 H2O -> 2 ADP + Cob(II)yrinate a,c diamide + 2 L-Glutamate + 2 H+ + 2 Phosphate  (cytosol)
   Genes: MBLCLPDI_01878

89. Thymidine kinase GTPThymidine (TMDK2)
   GTP + Thymidine -> DTMP + GDP + H+  (cytosol)
   Genes: MBLCLPDI_00500

90. Aromatic amino acid aminotransferase tyrosine (aratyr1)
   4-Methyl-2-oxopentanoate + L-Tyrosine -> 3-(4-Hydroxyphenyl)pyruvate + L-Leucine  (cytosol)
   Genes: MBLCLPDI_00832 Closed in the default model.

91. Aromatic amino acid aminotransferase tyrosine (aratyr2)
   (S)-3-Methyl-2-oxopentanoate + L-Tyrosine <-> 3-(4-Hydroxyphenyl)pyruvate + L-Isoleucine  (cytosol)
   Genes: MBLCLPDI_00832 or MBLCLPDI_00048

92. Aromatic amino acid aminotransferase tyrosine (aratyr3)
   Phenylpyruvate + L-Tyrosine <-> 3-(4-Hydroxyphenyl)pyruvate + L-Phenylalanine  (cytosol)
   Genes: MBLCLPDI_00832

93. Aromatic amino acid aminotransferase tyrosine (aratyr4)
   Indolepyruvate + L-Tyrosine <-> 3-(4-Hydroxyphenyl)pyruvate + L-Tryptophan  (cytosol)
   Genes: MBLCLPDI_00832 or MBLCLPDI_00048

94. Aromatic amino acid aminotransferase tryptophan (aratry1)
   4-Methyl-2-oxopentanoate + L-Tryptophan -> Indolepyruvate + L-Leucine  (cytosol)
   Genes: MBLCLPDI_00832 Closed in the default model.

95. Aromatic amino acid aminotransferase phenylalanine (araphe3)
   Indolepyruvate + L-Phenylalanine -> Phenylpyruvate + L-Tryptophan  (cytosol)
   Genes: MBLCLPDI_00832 Closed in the default model.

96. Aromatic amino acid aminotransferase phenylalanine (araphe2)
   (S)-3-Methyl-2-oxopentanoate + L-Phenylalanine <-> L-Isoleucine + Phenylpyruvate  (cytosol)
   Genes: MBLCLPDI_00832 or MBLCLPDI_00699

97. Aromatic amino acid aminotransferase tryptophan (aratry2)
   (S)-3-Methyl-2-oxopentanoate + L-Tryptophan <-> L-Isoleucine + Indolepyruvate  (cytosol)
   Genes: MBLCLPDI_00832 or MBLCLPDI_01335

98. Aromatic amino acid aminotransferase phenylalanine (araphe1)
   4-Methyl-2-oxopentanoate + L-Phenylalanine -> L-Leucine + Phenylpyruvate  (cytosol)
   Genes: MBLCLPDI_00832 Closed in the default model.

99. MoaD:cysteine sulfur transferase (MOADCST)
   MPT synthase small subunit MoaD + ATP + L-Cysteine + H2O -> MPT synthase sulfurylated small subunit (MoaD-SH) + AMP + Diphosphate + L-Serine  (cytosol)
   Genes: (MBLCLPDI_00552 or MBLCLPDI_00685 or MBLCLPDI_00979 or MBLCLPDI_00553) or ((MBLCLPDI_01116 and MBLCLPDI_01104 and (MBLCLPDI_00553 and MBLCLPDI_00552)) or ((MBLCLPDI_00686 and MBLCLPDI_00685) and MBLCLPDI_01116 and MBLCLPDI_01104))

100. thiazole phosphate synthesis (THZPSN2)
   MPT synthase sulfurylated small subunit (MoaD-SH) + 1-deoxy-D-xylulose 5-phosphate + Glycine + Nicotinamide adenine dinucleotide phosphate -> 4-Methyl-5-(2-phosphoethyl)-thiazole + MPT synthase small subunit MoaD + CO2 + 2 H2O + 2 H+ + Nicotinamide adenine dinucleotide phosphate - reduced  (cytosol)
   Genes: MBLCLPDI_01681